A KEGG organism pathway
Organism: Halomonas qaidamensis (Prokaryotes > Bacteria > other Gammaproteobacteria > Halomonas)
Derived from the reference map by orthology, which does not show that the pathway is active here.

[Reaction sequence 1]
1. Benzoate => (1R,6S)-1,6-Dihydroxycyclohexa-2,4-diene-1-carboxylate. Benzoate + NADH + H+ + Oxygen <=> (1R,6S)-1,6-Dihydroxycyclohexa-2,4-diene-1-carboxylate + NAD+ (R05621, EC 1.14.12.10). Catalysed by benzoate/toluate 1,2-dioxygenase subunit alpha: K1Y77_14490; benzoate/toluate 1,2-dioxygenase subunit beta: benB (K1Y77_14485); benzoate/toluate 1,2-dioxygenase reductase component: K1Y77_14480.
2. (1R,6S)-1,6-Dihydroxycyclohexa-2,4-diene-1-carboxylate => Catechol. (1R,6S)-1,6-Dihydroxycyclohexa-2,4-diene-1-carboxylate + NAD+ <=> Catechol + NADH + CO2 + H+ (R00813, EC 1.3.1.25). Catalysed by dihydroxycyclohexadiene carboxylate dehydrogenase: K1Y77_14475.
3. New starting compound: Toluate => cis-1,2-Dihydroxy-4-methylcyclohexa-3,5-diene-1-carboxylate. Toluate + Oxygen + NADH + H+ <=> cis-1,2-Dihydroxy-4-methylcyclohexa-3,5-diene-1-carboxylate + NAD+ (R05290, EC 1.14.12.-). Catalysed by benzoate/toluate 1,2-dioxygenase subunit alpha: K1Y77_14490; benzoate/toluate 1,2-dioxygenase subunit beta: benB; benzoate/toluate 1,2-dioxygenase reductase component: K1Y77_14480.
4. cis-1,2-Dihydroxy-4-methylcyclohexa-3,5-diene-1-carboxylate => 4-Methylcatechol. cis-1,2-Dihydroxy-4-methylcyclohexa-3,5-diene-1-carboxylate + NAD+ <=> 4-Methylcatechol + CO2 + NADH + H+ (R05292, EC 1.3.1.67). Catalysed by dihydroxycyclohexadiene carboxylate dehydrogenase: K1Y77_14475.
5. New starting compound: o-Toluate => 1,2-Dihydroxy-6-methylcyclohexa-3,5-dienecarboxylate. o-Toluate + Oxygen + NADH + H+ <=> 1,2-Dihydroxy-6-methylcyclohexa-3,5-dienecarboxylate + NAD+ (R05428, EC 1.14.12.-). Catalysed by benzoate/toluate 1,2-dioxygenase subunit alpha: K1Y77_14490; benzoate/toluate 1,2-dioxygenase subunit beta: benB; benzoate/toluate 1,2-dioxygenase reductase component: K1Y77_14480.
6. 1,2-Dihydroxy-6-methylcyclohexa-3,5-dienecarboxylate => 2,3-Dihydroxytoluene. 1,2-Dihydroxy-6-methylcyclohexa-3,5-dienecarboxylate + NAD+ <=> 2,3-Dihydroxytoluene + NADH + CO2 + H+ (R05314, EC 1.3.1.68). Catalysed by dihydroxycyclohexadiene carboxylate dehydrogenase: K1Y77_14475.
7. New starting compound: m-Methylbenzoate => 1,6-Dihydroxy-5-methylcyclohexa-2,4-dienecarboxylate. m-Methylbenzoate + NADH + Oxygen + H+ <=> 1,6-Dihydroxy-5-methylcyclohexa-2,4-dienecarboxylate + NAD+ (R05665, EC 1.14.12.-). Catalysed by benzoate/toluate 1,2-dioxygenase subunit alpha: K1Y77_14490; benzoate/toluate 1,2-dioxygenase subunit beta: benB; benzoate/toluate 1,2-dioxygenase reductase component: K1Y77_14480.
8. 1,6-Dihydroxy-5-methylcyclohexa-2,4-dienecarboxylate => 2,3-Dihydroxytoluene. 1,6-Dihydroxy-5-methylcyclohexa-2,4-dienecarboxylate + NAD+ <=> 2,3-Dihydroxytoluene + CO2 + NADH + H+ (R05309, EC 1.3.1.-). Catalysed by dihydroxycyclohexadiene carboxylate dehydrogenase: K1Y77_14475.

[Reaction sequence 2 (genes listed for only part of it)]
1. Catechol => cis,cis-Muconate. Catechol + Oxygen <=> cis,cis-Muconate (R00817, EC 1.13.11.1). Catalysed by catechol 1,2-dioxygenase: catA (K1Y77_14495).
2. cis,cis-Muconate <=> (S)-5-Oxo-2,5-dihydrofuran-2-acetate (R06989, EC 5.5.1.1). Catalysed by muconate cycloisomerase: K1Y77_14505.
3. (S)-5-Oxo-2,5-dihydrofuran-2-acetate <=> 2-Oxo-2,3-dihydrofuran-5-acetate (R06990, EC 5.3.3.4). Catalysed by muconolactone D-isomerase: catC (K1Y77_14500).
4. 2-Oxo-2,3-dihydrofuran-5-acetate => 3-Oxoadipate. Reaction R02991. No gene is listed for this step.

[Further reactions]
  4-Hydroxy-2-oxopentanoate => Pyruvate + Acetaldehyde. Acetaldehyde + Pyruvate <=> 4-Hydroxy-2-oxopentanoate (R00750, EC 4.1.3.39). Catalysed by 4-hydroxy 2-oxovalerate aldolase: K1Y77_11155.
  trans-3-Hydroxycinnamate => trans-2,3-Dihydroxycinnamate. trans-3-Hydroxycinnamate + Oxygen + NADH + H+ <=> trans-2,3-Dihydroxycinnamate + H2O + NAD+ (R06787, EC 1.14.13.127). Catalysed by 3-(3-hydroxy-phenyl)propionate hydroxylase: K1Y77_14920, K1Y77_14970.
  5-Carboxymethyl-2-hydroxymuconate <=> 5-Carboxy-2-oxohept-3-enedioate (R04379, EC 5.3.3.10). Catalysed by 5-carboxymethyl-2-hydroxymuconate isomerase: K1Y77_07180.
  4-Methylcatechol => 3-Methyl-cis,cis-hexadienedioate. 4-Methylcatechol + Oxygen <=> 3-Methyl-cis,cis-hexadienedioate (R05299, EC 1.13.11.1). Catalysed by catechol 1,2-dioxygenase: catA.
  3-Methyl-cis,cis-hexadienedioate <=> 3-Methylmuconolactone (R09229, EC 5.5.1.1). Catalysed by muconate cycloisomerase: K1Y77_14505.
  Toluate => cis-1,2-Dihydroxy-4-methylcyclohexa-3,5-diene-1-carboxylate. Toluate + Oxygen + NADPH + H+ <=> cis-1,2-Dihydroxy-4-methylcyclohexa-3,5-diene-1-carboxylate + NADP+ (R05291, EC 1.14.12.-). Catalysed by benzoate/toluate 1,2-dioxygenase subunit alpha: K1Y77_14490; benzoate/toluate 1,2-dioxygenase subunit beta: benB; benzoate/toluate 1,2-dioxygenase reductase component: K1Y77_14480.
  cis-1,2-Dihydroxy-4-methylcyclohexa-3,5-diene-1-carboxylate => 4-Methylcatechol. cis-1,2-Dihydroxy-4-methylcyclohexa-3,5-diene-1-carboxylate + NADP+ <=> 4-Methylcatechol + CO2 + NADPH + H+ (R05293, EC 1.3.1.67). Catalysed by dihydroxycyclohexadiene carboxylate dehydrogenase: K1Y77_14475.
  2-Carboxy-2,5-dihydro-5-oxofuran-2-acetate => 2-Oxo-2,3-dihydrofuran-5-acetate. 2-Carboxy-2,5-dihydro-5-oxofuran-2-acetate <=> 2-Oxo-2,3-dihydrofuran-5-acetate + CO2 (R03470, EC 4.1.1.44). Catalysed by 4-carboxymuconolactone decarboxylase: K1Y77_04055.
  Benzoate => (1R,6S)-1,6-Dihydroxycyclohexa-2,4-diene-1-carboxylate. Benzoate + NADPH + H+ + Oxygen <=> (1R,6S)-1,6-Dihydroxycyclohexa-2,4-diene-1-carboxylate + NADP+ (R05622, EC 1.14.12.10). Catalysed by benzoate/toluate 1,2-dioxygenase subunit alpha: K1Y77_14490; benzoate/toluate 1,2-dioxygenase subunit beta: benB; benzoate/toluate 1,2-dioxygenase reductase component: K1Y77_14480.
  Phenol => 4-Hydroxybenzoate. 4-Hydroxybenzoate <=> Phenol + CO2 (R01238, EC 4.1.1.61). Catalysed by flavin prenyltransferase: K1Y77_06955.
  2-Chloromaleylacetate => 2-Maleylacetate. 2-Chloromaleylacetate + NADH <=> 2-Maleylacetate + NAD+ + Cl- (R05355, EC 1.3.1.32). Catalysed by maleylacetate reductase: K1Y77_14605.
  3-(3-Hydroxyphenyl)propanoic acid => 3-(2,3-Dihydroxyphenyl)propanoate. 3-(3-Hydroxyphenyl)propanoic acid + Oxygen + NADH + H+ <=> 3-(2,3-Dihydroxyphenyl)propanoate + H2O + NAD+ (R06786, EC 1.14.13.127). Catalysed by 3-(3-hydroxy-phenyl)propionate hydroxylase: K1Y77_14920, K1Y77_14970.
  1-Hydroxymethylnaphthalene => 1-Naphthaldehyde. 1-Hydroxymethylnaphthalene + NAD+ <=> 1-Naphthaldehyde + NADH + H+ (R06917, EC 1.1.1.1). Catalysed by S-(hydroxymethyl)glutathione dehydrogenase / alcohol dehydrogenase: K1Y77_12830; alcohol dehydrogenase, propanol-preferring: adhP (K1Y77_13265).
  (2-Naphthyl)methanol => 2-Naphthaldehyde. (2-Naphthyl)methanol + NAD+ <=> 2-Naphthaldehyde + NADH + H+ (R06927, EC 1.1.1.1). Catalysed by S-(hydroxymethyl)glutathione dehydrogenase / alcohol dehydrogenase: K1Y77_12830; alcohol dehydrogenase, propanol-preferring: adhP.
  2-Bromomaleylacetate => 2-Maleylacetate. 2-Bromomaleylacetate + NADH + H+ <=> 2-Maleylacetate + NAD+ + Bromide (R07781, EC 1.3.1.32). Catalysed by maleylacetate reductase: K1Y77_14605.
  2-Fluorobenzoate => 6-Fluorocyclohexadiene-cis,cis-1,2-diol-1-carboxylate. 2-Fluorobenzoate + NADH + H+ + Oxygen <=> 6-Fluorocyclohexadiene-cis,cis-1,2-diol-1-carboxylate + NAD+ (R08101, EC 1.14.12.10). Catalysed by benzoate/toluate 1,2-dioxygenase subunit alpha: K1Y77_14490; benzoate/toluate 1,2-dioxygenase subunit beta: benB; benzoate/toluate 1,2-dioxygenase reductase component: K1Y77_14480.
  3-Fluorobenzoate => 5-Fluorocyclohexadiene-cis,cis-1,2-diol-1-carboxylate. 3-Fluorobenzoate + NADH + H+ + Oxygen <=> 5-Fluorocyclohexadiene-cis,cis-1,2-diol-1-carboxylate + NAD+ (R08109, EC 1.14.12.10). Catalysed by benzoate/toluate 1,2-dioxygenase subunit alpha: K1Y77_14490; benzoate/toluate 1,2-dioxygenase subunit beta: benB; benzoate/toluate 1,2-dioxygenase reductase component: K1Y77_14480.
  5-Fluorocyclohexadiene-cis,cis-1,2-diol-1-carboxylate => 4-Fluorocatechol. 5-Fluorocyclohexadiene-cis,cis-1,2-diol-1-carboxylate + NAD+ <=> 4-Fluorocatechol + NADH + CO2 + H+ (R08112, EC 1.3.1.25). Catalysed by dihydroxycyclohexadiene carboxylate dehydrogenase: K1Y77_14475.
  4-Fluorobenzoate => 4-Fluorocyclohexadiene-cis,cis-1,2-diol-1-carboxylate. 4-Fluorobenzoate + NADH + H+ + Oxygen <=> 4-Fluorocyclohexadiene-cis,cis-1,2-diol-1-carboxylate + NAD+ (R08110, EC 1.14.12.10). Catalysed by benzoate/toluate 1,2-dioxygenase subunit alpha: K1Y77_14490; benzoate/toluate 1,2-dioxygenase subunit beta: benB; benzoate/toluate 1,2-dioxygenase reductase component: K1Y77_14480.
  4-Fluorocyclohexadiene-cis,cis-1,2-diol-1-carboxylate => 4-Fluorocatechol. 4-Fluorocyclohexadiene-cis,cis-1,2-diol-1-carboxylate + NAD+ <=> 4-Fluorocatechol + NADH + CO2 + H+ (R08113, EC 1.3.1.25). Catalysed by dihydroxycyclohexadiene carboxylate dehydrogenase: K1Y77_14475.

The pathway described above: Degradation of aromatic compounds - Halomonas qaidamensis
KEGG pathway hqd01220
Class: Pathway map

[Modules complete in this genome]
  Benzoate degradation, benzoate => catechol / methylbenzoate => methylcatechol (M00551)
